# Butanoate metabolism - Thalassotalea sp. LPB0316
KEGG pathway thab00650
Organism: Thalassotalea sp. LPB0316 (Prokaryotes > Bacteria > other Gammaproteobacteria > Thalassotalea)
Derived from the reference map by orthology, which does not show that the pathway is active here.
Class: Metabolism > Carbohydrate metabolism

Ketone body biosynthesis, acetyl-CoA => acetoacetate/3-hydroxybutyrate/acetone (module M00088, partly present)
Step 1: Acetyl-CoA <=> Acetoacetyl-CoA. 2 Acetyl-CoA <=> CoA + Acetoacetyl-CoA (R00238, EC 2.3.1.9). Catalysed by acetyl-CoA C-acetyltransferase: LP316_10230.
Step 2: Acetoacetyl-CoA + Acetyl-CoA => (S)-3-Hydroxy-3-methylglutaryl-CoA. Reaction R01978. No gene is listed for this step.
Step 3: (S)-3-Hydroxy-3-methylglutaryl-CoA => Acetoacetate + Acetyl-CoA. (S)-3-Hydroxy-3-methylglutaryl-CoA <=> Acetyl-CoA + Acetoacetate (R01360, EC 4.1.3.4). Catalysed by hydroxymethylglutaryl-CoA lyase: LP316_10200.
Step 4: Acetoacetate <=> (R)-3-Hydroxybutanoate. (R)-3-Hydroxybutanoate + NAD+ <=> Acetoacetate + NADH + H+ (R01361, EC 1.1.1.30). Catalysed by 3-hydroxybutyrate dehydrogenase: LP316_01710.
Step 5: From the product of step 3: Acetoacetate => Acetone. Reaction R01366. No gene is listed for this step.

Further reactions
- Succinate semialdehyde => Succinate. Succinate semialdehyde + NAD+ + H2O <=> Succinate + NADH + H+ (R00713, EC 1.2.1.16). Catalysed by succinate-semialdehyde dehydrogenase / glutarate-semialdehyde dehydrogenase: LP316_06500.
- Succinate semialdehyde => Succinate. Succinate semialdehyde + NADP+ + H2O <=> Succinate + NADPH + H+ (R00714, EC 1.2.1.16, 1.2.1.79). Catalysed by succinate-semialdehyde dehydrogenase / glutarate-semialdehyde dehydrogenase: LP316_06500.
- Acetoacetate <=> Acetoacetyl-CoA. Succinyl-CoA + Acetoacetate <=> Succinate + Acetoacetyl-CoA (R00410, EC 2.8.3.5). Catalysed by 3-oxoacid CoA-transferase subunit A: LP316_10195; 3-oxoacid CoA-transferase subunit B: LP316_10190.
- Succinate <=> Fumarate. Quinone + Succinate <=> Hydroquinone + Fumarate (R02164, EC 1.3.5.1). Catalysed by succinate dehydrogenase flavoprotein subunit: sdhA (LP316_08015); succinate dehydrogenase iron-sulfur subunit: LP316_08020; succinate dehydrogenase cytochrome b subunit: sdhC (LP316_08005); succinate dehydrogenase membrane anchor subunit: sdhD (LP316_08010).
- Pyruvate => (S)-2-Acetolactate. (S)-2-Acetolactate + CO2 <=> 2 Pyruvate (R00226, EC 2.2.1.6). Catalysed by acetolactate synthase I/II/III large subunit: LP316_02915, LP316_09915; acetolactate synthase I/III small subunit: ilvN (LP316_09910); acetolactate synthase II small subunit: ilvM (LP316_02910).
- Crotonoyl-CoA <=> (S)-3-Hydroxybutanoyl-CoA. (S)-3-Hydroxybutanoyl-CoA <=> Crotonoyl-CoA + H2O (R03026, EC 4.2.1.17). Catalysed by 3-hydroxyacyl-CoA dehydrogenase / enoyl-CoA hydratase / 3-hydroxybutyryl-CoA epimerase: fadJ (LP316_08690); 3-hydroxyacyl-CoA dehydrogenase / enoyl-CoA hydratase / 3-hydroxybutyryl-CoA epimerase / enoyl-CoA isomerase: fadB (LP316_04990).
- (S)-3-Hydroxybutanoyl-CoA <=> Acetoacetyl-CoA. (S)-3-Hydroxybutanoyl-CoA + NAD+ <=> Acetoacetyl-CoA + NADH + H+ (R01975, EC 1.1.1.35). Catalysed by 3-hydroxyacyl-CoA dehydrogenase / enoyl-CoA hydratase / 3-hydroxybutyryl-CoA epimerase: fadJ; 3-hydroxyacyl-CoA dehydrogenase / enoyl-CoA hydratase / 3-hydroxybutyryl-CoA epimerase / enoyl-CoA isomerase: fadB.
- (S)-3-Hydroxybutanoyl-CoA <=> (R)-3-Hydroxybutanoyl-CoA (R03276, EC 5.1.2.3). Catalysed by 3-hydroxyacyl-CoA dehydrogenase / enoyl-CoA hydratase / 3-hydroxybutyryl-CoA epimerase: fadJ; 3-hydroxyacyl-CoA dehydrogenase / enoyl-CoA hydratase / 3-hydroxybutyryl-CoA epimerase / enoyl-CoA isomerase: fadB.
- Glutaconyl-1-CoA => Crotonoyl-CoA. Glutaconyl-1-CoA <=> Crotonoyl-CoA + CO2 (R03028, EC 1.3.8.6, 7.2.4.5). Catalysed by carboxybiotin decarboxylase: LP316_15060.
